Cardiolipin Biosynthesis CL(18:0/18:2(9Z,12Z)/20:2(11Z,14Z)/20:2(11Z,14Z)) (SMP0212716)

Organism: Homo sapiens
Category: Metabolite Pathway / Metabolic

Description:
Cardiolipin (CL) is an important component of the inner mitochondrial membrane where it constitutes about 20% of the total lipid composition. It is essential for the optimal function of numerous enzymes that are involved in mitochondrial energy metabolism (Wikipedia). Cardiolipin biosynthesis occurs mainly in the mitochondria, but there also exists an alternative synthesis route for CDP-diacylglycerol that takes place in the endoplasmic reticulum. This second route may supplement this pathway. All membrane-localized enzymes are coloured dark green in the image. First, dihydroxyacetone phosphate (or glycerone phosphate) from glycolysis is used by the cytosolic enzyme glycerol-3-phosphate dehydrogenase [NAD(+)] to synthesize sn-glycerol 3-phosphate. Second, the mitochondrial outer membrane enzyme glycerol-3-phosphate acyltransferase esterifies an acyl-group to the sn-1 position of sn-glycerol 3-phosphate to form 1-acyl-sn-glycerol 3-phosphate (lysophosphatidic acid or LPA). Third, the enzyme 1-acyl-sn-glycerol-3-phosphate acyltransferase converts LPA into phosphatidic acid (PA or 1,2-diacyl-sn-glycerol 3-phosphate) by esterifying an acyl-group to the sn-2 position of the glycerol backbone. PA is then transferred to the inner mitochondrial membrane to continue cardiolipin synthesis. Fourth, magnesium-dependent phosphatidate cytidylyltransferase catalyzes the conversion of PA into CDP-diacylglycerol. Fifth, CDP-diacylglycerol--glycerol-3-phosphate 3-phosphatidyltransferase synthesizes phosphatidylglycerophosphate (PGP). Sixth, phosphatidylglycerophosphatase and protein-tyrosine phosphatase dephosphorylates PGP to form phosphatidylglycerol (PG). Last, cardiolipin synthase catalyzes the synthesis of cardiolipin by transferring a phosphatidyl group from a second CDP-diacylglycerol to PG. It requires a divalent metal cation cofactor.

Reactions among these elements:
1. Dihydroxyacetone phosphate + NADH => Glycerol 3-phosphate + NAD; enzyme: Glycerol-3-phosphate dehydrogenase [NAD(+)], cytoplasmic (GPD1)
2. LysoPA(18:0/0:0) + Linoleoyl-CoA => PA(18:0/18:2(9Z,12Z)) + Coenzyme A; enzyme: 1-Acyl-sn-glycerol-3-phosphate acyltransferase epsilon (AGPAT5)
3. Cytidine triphosphate + PA(18:0/18:2(9Z,12Z)) => Pyrophosphate + CDP-DG(18:0/18:2(9Z,12Z)); enzyme: Phosphatidate cytidylyltransferase 2 (CDS2)
4. CDP-DG(18:0/18:2(9Z,12Z)) + Glycerol 3-phosphate => PGP(18:0/18:2(9Z,12Z)) + Cytidine monophosphate; enzyme: CDP-diacylglycerol--glycerol-3-phosphate 3-phosphatidyltransferase, mitochondrial (PGS1)

Proteins:
Glycerol-3-phosphate dehydrogenase [NAD(+)], cytoplasmic (GPD1, P21695); 1-Acyl-sn-glycerol-3-phosphate acyltransferase epsilon (AGPAT5, Q9NUQ2); Phosphatidate cytidylyltransferase 2 (CDS2, O95674); CDP-diacylglycerol--glycerol-3-phosphate 3-phosphatidyltransferase, mitochondrial (PGS1, Q32NB8); Phosphatidylglycerophosphatase and protein-tyrosine phosphatase 1 (PTPMT1, Q8WUK0); Cardiolipin synthase (CRLS1, Q9UJA2); Glycerol-3-phosphate acyltransferase

Genes in the diagram:
GPAM

Metabolites:
CDP-DG(18:0/18:2(9Z,12Z)); Coenzyme A; Cytidine monophosphate; Cytidine triphosphate; Dihydroxyacetone phosphate; Glycerol 3-phosphate; Heptadecanoyl-CoA; Hydrogen Ion; Linoleoyl-CoA; LysoPA(18:0/0:0); NAD; NADH; PA(18:0/18:2(9Z,12Z)); PG(16:0/16:0); PGP(18:0/18:2(9Z,12Z)); Phosphate; Pyrophosphate; Water

References:
PMID 16678169, PMID 21173190, PMID 22409430, PMID 18238778, PMID 16460752, PMID 24549054, PMID 7772607, PMID 14702039, PMID 17974005